BiGGr 562_47724: Cofactor and Prosthetic Group Metabolism
Organism: Escherichia coli (genome 562.47724)
5 reactions and 7 genes.
The model file names no subsystems; reactions are grouped by the subsystem or pathway that their identifiers have in BiGG, VMH, KEGG or MetaCyc, so a group may be only a fragment of its pathway.

- 5-amino-6-(D-ribitylamino)uracil + (2S)-2-hydroxy-3-oxobutyl phosphate(2-) -> 6,7-dimethyl-8-(1-D-ribityl)lumazine + 2 water + hydrogenphosphate in the cytosol. riboflavin synthase, encoded by AGOBELDC_04179. Rhea 26152.
- ATP(4-) + pyridoxal -> ADP(3-) + hydron + pyridoxal 5'-phosphate(2-) in the cytosol. pyridoxal kinase, encoded by AGOBELDC_01652 or AGOBELDC_00741. Rhea 10224.
- 2 hydron + 2 superoxide -> hydrogen peroxide + dioxygen in the cytosol. superoxide dismutase, encoded by AGOBELDC_03163 or AGOBELDC_00760. Rhea 20696.
- 5-(2-hydroxyethyl)-4-methylthiazole + ATP(4-) -> 4-methyl-5-(2-phosphonatooxyethyl)thiazole(2-) + ADP(3-) + hydron in the cytosol. hydroxyethylthiazole kinase, encoded by AGOBELDC_01358. Rhea 24212.
- (R)-4'-phosphonatopantothenate(3-) + CTP(4-) + L-cysteine zwitterion -> N-[(R)-4-phosphonatopantothenoyl]-L-cysteinate(3-) + cytidine 5'-monophosphate(2-) + hydron + diphosphate(3-) in the cytosol. phosphopantothenate-cysteine ligase, encoded by AGOBELDC_02869. Rhea 19397.